One subsystem of EMBL GEMs Solobacterium moorei DSM 22971, a genome-scale metabolic model of Solobacterium moorei DSM 22971: 8 reactions and 3 genes.
The model file names no subsystems; reactions are grouped by the subsystem or pathway that their identifiers have in BiGG, VMH, KEGG or MetaCyc, so a group may be only a fragment of its pathway.

- H2O + 3'-AMP => Adenosine + Phosphate in the cytosol. 3  nucleotidase  3  AMP (EC 3.1.3.6), encoded by RGT18_RS12970 [WP_028077479_1].
- H2O + 3'-cmp => Cytidine + Phosphate in the cytosol. 3  nucleotidase  3  cMP (EC 3.1.3.6), encoded by RGT18_RS12970 [WP_028077479_1].
- GTP + NAD+ => GDP + H+ + NADP+ in the cytosol. NAD kinase  GTP (EC 2.7.1.23), encoded by RGT18_RS00235 [WP_028077411_1].
- DATP + NAD+ => DADP + H+ + NADP+ in the cytosol. NAD kinase  dATP (EC 2.7.1.23), encoded by RGT18_RS00235 [WP_028077411_1].
- DGTP + NAD+ => DGDP + H+ + NADP+ in the cytosol. NAD kinase  dGTP (EC 2.7.1.23), encoded by RGT18_RS00235 [WP_028077411_1].
- DCTP + NAD+ => DCDP + H+ + NADP+ in the cytosol. NAD kinase  dCTP (EC 2.7.1.23), encoded by RGT18_RS00235 [WP_028077411_1].
- DTTP + NAD+ => DTDP + H+ + NADP+ in the cytosol. NAD kinase  dTTP (EC 2.7.1.23), encoded by RGT18_RS00235 [WP_028077411_1].
- ATP + 2-(Formamido)-N1-(5-phospho-D-ribosyl)acetamidine => ADP + 5-amino-1-(5-phospho-D-ribosyl)imidazole + H+ + Phosphate in the cytosol. Phosphoribosylaminoimidazole synthetase (EC 6.3.3.1), encoded by purM [WP_028077353_1].

Subsystem: Nucleotides and nucleic acids